tetracenomycin C biosynthesis in an organism or community that the file does not name
Subsystem of GCA_013304445.1 (dienerlab/2026_strain_course), a genome-scale metabolic model of an organism or community that the file does not name. It holds 3 reactions and 3 genes.

1. malonyl-CoA carboxy-lyase (acetyl-CoA-forming) (rxn00174_c0), EC 4.1.1.9
   H+ + Malonyl-CoA → CO2 + Acetyl-CoA  (cytosol)
   Genes: JAAITA010000001_1_295

2. Methylmalonyl-CoA carboxy-lyase (rxn03674_c0), EC 4.1.1.9
   Methylmalonyl-CoA → CO2 + Propionyl-CoA  (cytosol)
   Genes: (JAAITA010000008_1_90 and JAAITA010000008_1_93) or JAAITA010000001_1_295

3. methylmalonyl-CoA carboxy-lyase (rxn15539_c0), EC 4.1.1.9
   H+ + L-methylmalonyl-CoA → CO2 + Propionyl-CoA  (cytosol)
   Genes: (JAAITA010000008_1_90 and JAAITA010000008_1_93) or JAAITA010000001_1_295

Genes: JAAITA010000001_1_295, JAAITA010000008_1_90, JAAITA010000008_1_93